A KEGG organism pathway
Organism: Salmonella enterica subsp. enterica serovar Thompson (Prokaryotes > Bacteria > Enterobacteria > Salmonella)
Derived from the reference map by orthology, which does not show that the pathway is active here.

Reactions
  di-trans,poly-cis-Undecaprenyl diphosphate => di-trans,poly-cis-Undecaprenyl phosphate. di-trans,poly-cis-Undecaprenyl diphosphate + H2O <=> di-trans,poly-cis-Undecaprenyl phosphate + Orthophosphate (R05627, EC 3.6.1.27). Catalysed by undecaprenyl-diphosphatase: IA1_15495; undecaprenyl-diphosphatase: IA1_04410.
  UDP-N-acetyl-D-glucosamine + di-trans,poly-cis-Undecaprenyl phosphate => N-Acetyl-alpha-D-glucosaminyl-diphospho-ditrans,octacis-undecaprenol. UDP-N-acetyl-D-glucosamine + di-trans,poly-cis-Undecaprenyl phosphate <=> N-Acetyl-alpha-D-glucosaminyl-diphospho-ditrans,octacis-undecaprenol + UMP (R12859, EC 2.7.8.33). Catalysed by UDP-GlcNAc:undecaprenyl-phosphate/decaprenyl-phosphate GlcNAc-1-phosphate transferase: IA1_19045.

Name of this pathway: Teichoic acid biosynthesis - Salmonella enterica subsp. enterica serovar Thompson
KEGG pathway sene00552
Class: Metabolism > Glycan biosynthesis and metabolism
